AGORA2 Staphylococcus aureus D30: Phenylalanine metabolism
Organism: Staphylococcus aureus D30
11 reactions and 13 genes.

- D-Erythrose 4-phosphate + H2O + Phosphoenolpyruvate → 2-Dehydro-3-deoxy-D-arabino-heptonate 7-phosphate + phosphate in the cytosol. 3-deoxy-D-arabino-heptulosonate 7-phosphate synthetase (EC 4.1.2.15), encoded by SAD30_RS09955 and unknown genes. MetaNetX MNXR1486.
- 2-Dehydro-3-deoxy-D-arabino-heptonate 7-phosphate → 3-Dehydroquinate + phosphate in the cytosol. 3-dehydroquinate synthase (EC 4.2.3.4), encoded by SAD30_RS09735. MetaNetX MNXR1594.
- 3-Dehydroquinate → 3-Dehydroshikimate + H2O in the cytosol. 3-dehydroquinate dehydratase, irreversible (EC 4.2.1.10), encoded by SAD30_RS14825. MetaNetX MNXR55233.
- 3-Dehydroshikimate + H+ + NADPH ⇌ NADP+ + Shikimate in the cytosol. shikimate dehydrogenase (EC 1.1.1.25), encoded by SAD30_RS07890. MetaNetX MNXR55917.
- ATP + Shikimate → ADP + H+ + Shikimate 5-phosphate in the cytosol. shikimate kinase (EC 2.7.1.71), encoded by 455227.3.1124_1.peg or 455227.3.1125_1.peg. MetaNetX MNXR4842.
- Phosphoenolpyruvate + Shikimate 5-phosphate ⇌ 5-O-(1-Carboxyvinyl)-3-phosphoshikimate + phosphate in the cytosol. 3-phosphoshikimate 1-carboxyvinyltransferase (EC 2.5.1.19), encoded by 455227.3.986_6.peg. MetaNetX MNXR4464.
- 5-O-(1-Carboxyvinyl)-3-phosphoshikimate → chorismate + phosphate in the cytosol. chorismate synthase (EC 4.2.3.5), encoded by 455227.3.988_9.peg. MetaNetX MNXR1160.
- chorismate → Prephenate in the cytosol. chorismate mutase (EC 5.4.99.5), encoded by 455227.3.1036_10.peg. MetaNetX MNXR1159.
- L-Arogenate + Oxaloacetate ⇌ L-aspartate + Prephenate in the cytosol. L-arogenate:2-oxoglutarate aminotransferase (EC 2.6.1.57), encoded by 455227.3.1801_21.peg or 455227.3.2390_21.peg or 455227.3.285_17.peg. MetaNetX MNXR8691.
- H+ + Prephenate → CO2 + H2O + keto-phenylpyruvate in the cytosol. prephenate dehydratase (EC 4.2.1.51), encoded by 455227.3.2058_13.peg. MetaNetX MNXR4404.
- 2-Oxoglutarate + L-phenylalanine ⇌ L-glutamate + keto-phenylpyruvate in the cytosol. Phenylalanine Transaminase (EC 2.6.1.1, 2.6.1.42, 2.6.1.5, 2.6.1.57, 2.6.1.58, 2.6.1.9), encoded by 455227.3.1801_21.peg or 455227.3.2390_21.peg or 455227.3.285_17.peg. Rhea 25155; KEGG R00694; MetaNetX MNXR102631.

Genes: 455227.3.1036_10.peg, 455227.3.988_9.peg, SAD30_RS09955, SAD30_RS09735, SAD30_RS14825, 455227.3.1801_21.peg, 455227.3.2390_21.peg, 455227.3.285_17.peg, 455227.3.2058_13.peg, 455227.3.986_6.peg, SAD30_RS07890, 455227.3.1124_1.peg, 455227.3.1125_1.peg